Published model iVS941_fixed: TCA cycle
Organism: an organism that the file does not name
1 reaction.
The model file names no subsystems; reactions are grouped by the subsystem or pathway that their identifiers have in BiGG, VMH, KEGG or MetaCyc, so a group may be only a fragment of its pathway.

- ATP C10H12N5O13P3 + Bicarbonate + Pyruvate => ADP C10H12N5O10P2 + H+ + Oxaloacetate + Phosphate in the cytoplasm. pyruvate carboxylase (EC 6.4.1.1), no gene assigned.